Lactobacillus mucosae LM1 (Tjmoutinho/Lactobacillus): Riboflavin metabolism
Organism: Limosilactobacillus mucosae LM1
3 reactions and 2 genes.
The model file names no subsystems; reactions are grouped by the subsystem or pathway that their identifiers have in BiGG, VMH, KEGG or MetaCyc, so a group may be only a fragment of its pathway.

1. D-ribulose 5-phosphate formate-lyase (L-3,4-dihydroxybutan-2-one 4-phosphate-forming) (rxn05040_c), EC 4.1.99.12
   D-Ribulose5-phosphate -> Formate + H+ + 3-4-dihydroxy-2-butanone4-phosphate  (cytosol)
   Genes: 1130798_._5_._peg_._333

2. ATP:riboflavin 5'-phosphotransferase (rxn00392_c), EC 2.7.1.26
   ATP + Riboflavin <-> ADP + FMN + H+  (cytosol)
   Genes: 1130798_._5_._peg_._1015 and 1130798_._5_._peg_._1015

3. ATP:FMN adenylyltransferase (rxn00122_c), EC 2.7.7.2
   ATP + FMN -> PPi + FAD  (cytosol)
   Genes: 1130798_._5_._peg_._1015 and 1130798_._5_._peg_._1015